376_genome (pavan-kumar-s/community_modelling): tetrahydrofolate biosynthesis
Organism: an organism or community that the file does not name
10 reactions and 4 genes.

1. 10-Formyltetrahydrofolate:L-glutamate ligase (ADP-forming) (rxn01210_c0), EC 6.3.2.12
   ATP + L-Glutamate + 10-Formyltetrahydrofolate -> H+ + ADP + Phosphate + 10-Formyl-THF-L-glutamate  (cytosol)
   Genes: NODE_6_384041_383472
   MetaNetX MNXR107108

2. 2-amino-4-hydroxy-6-hydroxymethyl-7,8-dihydropteridine:4-aminobenzoate 2-amino-4-hydroxydihydropteridine-6-methenyltransferase (rxn02200_c0), EC 2.5.1.15
   ABEE + 6-hydroxymethyl dihydropterin -> H2O + Dihydropteroate  (cytosol)
   Genes: NODE_1_1222010_1222822
   MetaNetX MNXR107926

3. 7,8-dihydropteroate:L-glutamate ligase (ADP-forming) (rxn01603_c0), EC 6.3.2.12
   ATP + L-Glutamate + Dihydropteroate -> H+ + ADP + Phosphate + Dihydrofolate  (cytosol)
   Genes: NODE_6_384041_383472
   MetaNetX MNXR97403

4. 5,6,7,8-Tetrahydrofolate:NAD+ oxidoreductase (rxn00684_c0), EC 1.5.1.3, 1.5.1.4
   NAD + Tetrahydrofolate <-> H+ + NADH + Dihydrofolate  (cytosol)
   Genes: NODE_5_118954_118472 or NODE_7_165431_165913
   KEGG R00936; MetaNetX MNXR97402

5. 5,6,7,8-Tetrahydrofolate:NADP+ oxidoreductase (rxn00686_c0), EC 1.5.1.3, 1.5.1.4
   NADP + Tetrahydrofolate <-> H+ + NADPH + Dihydrofolate  (cytosol)
   Genes: NODE_5_118954_118472 or NODE_7_165431_165913
   KEGG R00939; MetaNetX MNXR97401

6. Dihydrofolate:NAD+ oxidoreductase (rxn01601_c0), EC 1.5.1.3, 1.5.1.4
   NAD + Dihydrofolate <-> H+ + NADH + Folate  (cytosol)
   Genes: NODE_5_118954_118472 or NODE_7_165431_165913
   KEGG R02235; MetaNetX MNXR97399

7. Dihydrofolate:NADP+ oxidoreductase (rxn01602_c0), EC 1.5.1.3, 1.5.1.4
   H+ + NADPH + Folate -> NADP + Dihydrofolate  (cytosol)
   Genes: NODE_5_118954_118472 or NODE_7_165431_165913
   KEGG R02236; MetaNetX MNXR97400

8. 5,6,7,8-tetrahydrofolate:NADP+ oxidoreductase (rxn12649_c0), EC 1.5.1.3, 1.5.1.4
   2 H+ + 2 NADPH + Folate -> 2 NADP + Tetrahydrofolate  (cytosol)
   Genes: NODE_5_118954_118472 or NODE_7_165431_165913
   KEGG R00940; MetaNetX MNXR104810

9. 5,6,7,8-Tetrahydrofolate:NAD+ oxidoreductase (rxn14120_c0), EC 1.5.1.3, 1.5.1.4
   2 H+ + 2 NADH + Folate -> 2 NAD + Tetrahydrofolate  (cytosol)
   Genes: NODE_5_118954_118472 or NODE_7_165431_165913
   KEGG R00937; MetaNetX MNXR104809

10. 2-amino-4-hydroxy-6-hydroxymethyl-7,8-dihydropteridine-diphosphate:4-aminobenzoate 2-amino-4-hydroxydihydropteridine-6-methenyltransferase (rxn02201_c0), EC 2.5.1.15
   ABEE + 2-Amino-4-hydroxy-6-hydroxymethyl-7-8-dihydropteridinediphosphate -> H+ + PPi + Dihydropteroate  (cytosol)
   Genes: NODE_1_1222010_1222822
   MetaNetX MNXR97439

Genes: NODE_5_118954_118472, NODE_7_165431_165913, NODE_6_384041_383472, NODE_1_1222010_1222822